2026092.4 (emmamglass/bacterialvaginosis_interactions): Pantothenate and CoA biosynthesis
Organism: Bifidobacteriaceae bacterium GH005
9 reactions and 6 genes.
The model file names no subsystems; reactions are grouped by the subsystem or pathway that their identifiers have in BiGG, VMH, KEGG or MetaCyc, so a group may be only a fragment of its pathway.
Identifiers like gva:HMPREF0424_1333 are KEGG genes, often of other species, which seem to stand in for this genome's matching genes.

1. (R)-Pantoate:NADP+ 2-oxidoreductase, EC 1.1.1.169
   Pantoate + NADP ⇌ 2-Dehydropantoate + NADPH + H+  (cytosol)
   Genes: gva:HMPREF0424_1333

2. CoA:apo-[acyl-carrier-protein] pantetheinephosphotransferase, EC 2.7.8.-, 2.7.8.7
   apo-ACP + CoA ⇌ Adenosine 3-5-bisphosphate + ACP  (cytosol)
   Genes: gva:HMPREF0424_1194

3. Acetolactate Synthase, EC 2.2.1.6
   2 Pyruvate + H+ → ALCTT + CO2  (cytosol)
   Genes: gva:HMPREF0424_1043

4. ATP:pantothenate 4'-phosphotransferase, EC 2.7.1.33, 2.7.1.34
   Pantetheine + ATP ⇌ Phosphopantetheine + ADP + H+  (cytosol)
   Genes: gva:HMPREF0424_1063

5. Pantetheine-Phosphate Adenylyltransferase, EC 2.7.7.3
   Phosphopantetheine + ATP → PPi + Dephospho-CoA  (cytosol)
   Genes: gva:HMPREF0424_0332

6. Dephospho-Coa Kinase, EC 2.7.1.24
   Dephospho-CoA + ATP → ADP + CoA + H+  (cytosol)
   Genes: gva:HMPREF0424_0605

7. ATP:pantothenate 4'-phosphotransferase, EC 2.7.1.33
   N-Pantothenoylcysteine + ATP ⇌ (R)-4'-Phosphopantothenoyl-L-cysteine + ADP + H+  (cytosol)
   Genes: gva:HMPREF0424_1063

8. (R)-pantetheine amidohydrolase, EC 3.5.1.92
   H2O + Pantetheine ⇌ PAN + Cysteamine  (cytosol)

9. ATP:pantothenate 4'-phosphotransferase, EC 2.7.1.33
   PAN + ATP ⇌ 4-phosphopantothenate + ADP + H+  (cytosol)
   Genes: gva:HMPREF0424_1063